Nitrogen metabolism in Bacillus anthracis str. 'Ames Ancestor'
Subsystem of Path2Models BMID000000141590, a genome-scale metabolic model of Bacillus anthracis str. 'Ames Ancestor'. It holds 19 reactions and 19 genes.
The model assigns no subsystems; reactions are grouped by the KEGG pathway of their KEGG reaction, so a group may be only a fragment of its pathway. Arrows are two-way because the pipeline did not curate directions.

1. L-Glutamate:ammonia ligase (ADP-forming), EC 6.3.1.2
   H(+) + L-glutamine zwitterion + ADP + phosphate <=> NH4(+) + ATP + L-glutamate  (intracellular)
   Genes: glnA or glsA or glsA

2. L-Glutamate:NADP+ oxidoreductase (transaminating), EC 1.4.1.13
   H(+) + 2-oxoglutarate + L-glutamine zwitterion + NADPH <=> NADP(+) + 2 L-glutamate  (intracellular)
   Genes: GBAA_RS02855 or gudB or aspB or asnB or asnB or asnB

3. L-glutamate:NAD+ oxidoreductase (transaminating), EC 1.4.1.14
   H(+) + NADH(2-) + 2-oxoglutarate + L-glutamine zwitterion <=> NAD(+) + 2 L-glutamate  (intracellular)
   Genes: GBAA_RS02855 or gudB or aspB or asnB or asnB or asnB

4. L-glutamate:NAD+ oxidoreductase (deaminating), EC 1.4.1.2, 1.4.1.3, 1.4.1.4
   H2O + NAD(+) + L-glutamate <=> H(+) + NADH(2-) + NH4(+) + 2-oxoglutarate  (intracellular)
   Genes: gudB or GBAA_RS02855 or aspB

5. L-Glutamate:NADP+ oxidoreductase (deaminating), EC 1.4.1.13, 1.4.1.2, 1.4.1.3, 1.4.1.4
   H2O + NADP(+) + L-glutamate <=> H(+) + NH4(+) + 2-oxoglutarate + NADPH  (intracellular)
   Genes: GBAA_RS02855 or gudB or aspB

6. Formamide amidohydrolase, EC 3.5.1.49
   formamide + H2O <=> NH4(+) + formate  (intracellular)
   Genes: GBAA_RS20150

7. ammonia:NAD+ oxidoreductase, EC 1.7.1.10, 1.7.99.1
   2 H(+) + NADH(2-) + hydroxylamine <=> NH4(+) + H2O + NAD(+)  (intracellular)
   Genes: hcp

8. NIRBD-RXN.c, EC 1.6.6.-, 1.7.1.4
   5 H(+) + 3 NADH(2-) + nitrite <=> NH4(+) + 2 H2O + 3 NAD(+)  (intracellular)
   Genes: nirD or nirB or GBAA_RS07335

9. nitrite:NAD+ oxidoreductase, EC 1.17.3.2, 1.7.1.1, 1.7.1.2
   H(+) + NADH(2-) + nitrate <=> nitrite + H2O + NAD(+)  (intracellular)
   Genes: GBAA_RS10595 or narH or narJ or narI

10. nitrite:acceptor oxidoreductase, EC 1.7.99.4
   nitrite + H2O + an oxidized electron acceptor <=> nitrate + AH2  (intracellular)
   Genes: GBAA_RS10595 or narH or narJ or narI

11. nitrite:ferredoxin oxidoreductase, EC 1.7.7.2
   nitrite + 2 oxidized ferredoxin + H2O <=> 2 reduced ferredoxin + nitrate  (intracellular)
   Genes: GBAA_RS10595 or narH or narJ or narI

12. Ammonia:ferredoxin oxidoreductase, EC 1.7.7.1
   7 H(+) + nitrite + 6 reduced ferredoxin <=> NH4(+) + 6 oxidized ferredoxin + 2 H2O  (intracellular)
   Genes: GBAA_RS07335 or nirD or nirB

13. reduced ferredoxin:dinitrogen oxidoreductase (ATP-hydrolysing), EC 1.18.6.1
   8 H(+) + 8 reduced ferredoxin + 16 H2O + 16 ATP + dinitrogen <=> 2 NH4(+) + 8 oxidized ferredoxin + 16 ADP + 16 phosphate + H2  (intracellular)
   Genes: GBAA_RS07085 or GBAA_RS17495

14. Nitrite reductase (NAD(P)H), EC 1.7.1.4
   5 H(+) + nitrite + 3 NADPH <=> NH4(+) + 2 H2O + 3 NADP(+)  (intracellular)
   Genes: nirD or nirB or GBAA_RS07335

15. nitrite:NADP+ oxidoreductase, EC 1.7.1.1, 1.7.1.2, 1.7.1.3
   H(+) + nitrate + NADPH <=> nitrite + H2O + NADP(+)  (intracellular)
   Genes: GBAA_RS10595 or narH or narJ or narI

16. ethylnitronate:oxygen 2-oxidoreductase (nitrite-forming), EC 1.13.12.16
   H(+) + nitrite + H2O + flavin mononucleotide + acetaldehyde <=> FMNH2 + nitroethane + dioxygen  (intracellular)
   Genes: GBAA_RS07045

17. ammonia:ferricytochrome-c oxidoreductase, EC 1.7.2.2
   6 H(+) + nitrite + 6 ferrocytochrome c <=> NH4(+) + 2 H2O + 6 ferricytochrome c  (intracellular)
   Genes: GBAA_RS07335 or nirD or nirB

18. Reduced flavodoxin:dinitrogen oxidoreductase (ATP-hydrolysing), EC 1.19.6.1
   H2O + ATP + 6 a reduced flavodoxin + dinitrogen <=> 2 NH4(+) + 6 an oxidized flavodoxin + ADP + phosphate  (intracellular)
   Genes: GBAA_RS07085 or GBAA_RS17495

19. carbonate hydro-lyase (carbon-dioxide-forming), EC 1.6.5.4, 4.2.1.1
   H(+) + bicarbonate <=> CO(2) + H2O  (intracellular)
   Genes: GBAA_RS24515